One subsystem of EbieneusiH348 (maureencarey/paradigm), a genome-scale metabolic model of an organism or community that the file does not name: 3 reactions and 2 genes.
The model file names no subsystems; reactions are grouped by the subsystem or pathway that their identifiers have in BiGG, VMH, KEGG or MetaCyc, so a group may be only a fragment of its pathway.

reaction | equation | compartment | EC | gene rule | PMID
Malate dehydrogenase (ubiquinone 8 as acceptor) | L-Malate + Ubiquinone-8 => Oxaloacetate + Ubiquinol-8 | cytosol | - | EBI_24507-t26_1-p1 | -
Malate dehydrogenase (menaquinone 8 as acceptor) | L-Malate + Menaquinone 8 => Menaquinol 8 + Oxaloacetate | cytosol | - | EBI_24507-t26_1-p1 | -
Succinyl-CoA synthetase (ADP-forming) | ATP + CoA + Succinate => ADP + Phosphate + Succinyl-CoA | cytosol | 6.2.1.5 | EBI_24076-t26_1-p1 | -

Genes: EBI_24507-t26_1-p1, EBI_24076-t26_1-p1

Subsystem: Citric Acid Cycle